Pathway: Protein processing in endoplasmic reticulum - Bradyrhizobium sp. BF49
KEGG pathway brad04141
Organism: Bradyrhizobium sp. BF49 (Prokaryotes > Bacteria > Alphaproteobacteria > Bradyrhizobium)
Derived from the reference map by orthology, which does not show that the pathway is active here.
Class: Genetic Information Processing > Folding, sorting and degradation

The endoplasmic reticulum (ER) is a subcellular organelle where proteins are folded with the help of lumenal chaperones. Newly synthesized peptides enter the ER via the sec61 pore and are glycosylated. Correctly folded proteins are packaged into transport vesicles that shuttle them to the Golgi complex. Misfolded proteins are retained within the ER lumen in complex with molecular chaperones. Proteins that are terminally misfolded bind to BiP and are directed toward degradation through the proteasome in a process called ER-associated degradation (ERAD). Accumulation of misfolded proteins in the ER causes ER stress and activates a signaling pathway called the unfolded protein response (UPR). In certain severe situations, however, the protective mechanisms activated by the UPR are not sufficient to restore normal ER function and cells die by apoptosis.

Genes:
BF49_3215: Chaperone protein HtpG [K04079]
BF49_5419: heat shock protein [K13993]
